oleate beta-oxidation (isomerase-dependent, yeast) in an organism or community that the file does not name
Subsystem of filtered-Reactions.tbl (DriesClose/Validation-PaRMMoSaHN), a genome-scale metabolic model of an organism or community that the file does not name. It holds 5 reactions and 1 gene.

1. acyl-CoA oxidase (octadecanoyl-CoA), peroxisomal, EC 1.3.3.6
   H+ + O2 + strcoa → H2O2 + (2E)-Octadecenoyl-CoA  (cytosol)
   Genes: EGBHEG_25185

2. acyl-CoA oxidase (hexadecanoyl-CoA), peroxisomal, EC 1.3.3.6
   O2 + Palmitoyl-CoA → H2O2 + (2E)-Hexadecenoyl-CoA  (cytosol)
   Genes: EGBHEG_25185

3. acyl-CoA oxidase, EC 1.3.3.6
   O2 + Myristoyl-CoA → H2O2 + (2E)-Tetradecenoyl-CoA  (cytosol)
   Genes: EGBHEG_25185

4. acyl-CoA oxidase (dodecanoyl-CoA), peroxisomal, EC 1.3.3.6
   O2 + Lauroyl-CoA → H2O2 + (2E)-Dodecenoyl-CoA  (cytosol)
   Genes: EGBHEG_25185

5. acyl-CoA oxidase (decanoyl-CoA), peroxisomal, EC 1.3.3.6
   O2 + Decanoyl-CoA → H2O2 + (2E)-Decenoyl-CoA  (cytosol)
   Genes: EGBHEG_25185